Tetrahydrobiopterin metabolism in Bacillus cereus HuA2 1
Subsystem of AGORA2 Bacillus cereus HuA2 1, a genome-scale metabolic model of Bacillus cereus HuA2 1, version 2.01. It holds 5 reactions and 8 genes.

1. GTP Cyclohydrolase I (GTPCI), EC 3.5.4.16
   GTP + H2O => 7,8-dihydroneopterin 3-triphosphate(4-) + Formate + H+  (cytosol)
   Genes: 1053201.3.952_1.peg
   Rhea 17476; KEGG R00424; MetaNetX MNXR100453

2. 6-Pyruvoyltetrahydropterin Synthase (PTHPS), EC 4.2.3.12
   7,8-dihydroneopterin 3-triphosphate(4-) => 6-pyruvoyl-5,6,7,8-tetrahydropterin + triphosphate(5-)  (cytosol)
   Genes: WP_002135105.1
   Rhea 22051; KEGG R04286; MetaNetX MNXR103331

3. Tetrahydrobiopterin-4A-Carbinolamine Dehydratase (THBPT4ACAMDASE)
   4a-hydroxytetrahydrobiopterin => 6,7-dihydrobiopterin + H2O  (cytosol)
   Genes: IG3_RS19585 or WP_002138415.1
   MetaNetX MNXR104802

4. 6, 7-Dihydropteridine Reductase (DHPR), EC 1.5.1.34
   6,7-dihydrobiopterin + H+ + NADH => NAD+ + 5,6,7,8-tetrahydrobiopterin  (cytosol)
   Genes: WP_002138000.1 or IG3_RS13690 or IG3_RS12605 or WP_002136602.1
   MetaNetX MNXR97436

5. NADPH:6, 7-Dihydropteridine Oxidoreductase Ec:1.5.1.34 (r0398)
   6,7-dihydrobiopterin + H+ + NADPH => NADP+ + 5,6,7,8-tetrahydrobiopterin  (cytosol)
   Genes: WP_002136602.1 or IG3_RS12605 or IG3_RS13690 or WP_002138000.1
   MetaNetX MNXR105334

Genes: WP_002138000.1, IG3_RS13690, IG3_RS12605, WP_002136602.1, 1053201.3.952_1.peg, WP_002135105.1, IG3_RS19585, WP_002138415.1